One subsystem of KBase model GCF_000008745.1, a genome-scale metabolic model of Chlamydia pneumoniae CWL029: 30 reactions and 8 genes.
The model file names no subsystems; reactions are grouped by the subsystem or pathway that their identifiers have in BiGG, VMH, KEGG or MetaCyc, so a group may be only a fragment of its pathway.

reaction | equation | compartment | EC | gene rule | PMID
biotin-carboxyl-carrier-protein:carbon-dioxide ligase (ADP-forming) | ATP + H2CO3 + Holo-[carboxylase] ⇌ ADP + Phosphate + H+ + Carboxybiotin-carboxyl-carrier protein | cytosol | 6.3.4.14 | CPn0182 and CPn0183 | -
Dodecanoyl-[acyl-carrier protein]:malonyl-CoA C-acyltransferase(decarboxylating, oxoacyl- and enoyl-reducing) | NADH + 2 H+ + (2E)-Dodecenoyl-[acp] → NAD + Dodecanoyl-ACP | cytosol | 1.3.1.9, 2.3.1.86 | CPn0406 | -
dodecanoyl-[acyl-carrier-protein]:malonyl-[acyl-carrier-protein] C-acyltransferase (decarboxylating) | Dodecanoyl-ACP + Malonyl-acyl-carrierprotein- → CO2 + 3-oxotetradecanoyl-acp + ACP | cytosol | 2.3.1.179, 2.3.1.180, 2.3.1.41 | CPn0916 and CPn0298 | -
(3R)-3-Hydroxytetradecanoyl-[acyl-carrier-protein]:NADP+ oxidoreductase | NADP + HMA ⇌ NADPH + 3-oxotetradecanoyl-acp | cytosol | 1.1.1.100, 2.3.1.85, 2.3.1.86 | CPn0296 | -
[Acyl-carrier-protein] acetyltransferase | CoA + H+ + hexadecanoyl-acp ⇌ Palmitoyl-CoA + ACP | cytosol | - | CPn0297 | -
Malonyl-CoA:[acyl-carrier-protein] S-malonyltransferase | H+ + Malonyl-CoA + ACP ⇌ CoA + Malonyl-acyl-carrierprotein- | cytosol | 2.3.1.39, 2.3.1.85, 2.3.1.86 | CPn0297 | -
butyryl-[acyl-carrier protein]:malonyl-[acyl-carrier-protein] C-acyltransferase (decarboxylating) | Butyryl-ACP + Malonyl-acyl-carrierprotein- → CO2 + 3-Oxohexanoyl-[acp] + ACP | cytosol | 2.3.1.179, 2.3.1.180, 2.3.1.41 | CPn0916 and CPn0298 | -
(3R)-3-Hydroxyhexanoyl-[acyl-carrier-protein]:NADP+ oxidoreductase | NADP + D-3-Hydroxyhexanoyl-[acp] ⇌ NADPH + 3-Oxohexanoyl-[acp] | cytosol | 1.1.1.100, 2.3.1.85, 2.3.1.86 | CPn0296 | -
acetyl-CoA:[acyl-carrier-protein] S-acetyltransferase | Acetyl-CoA + ACP ⇌ CoA + Acetyl-ACP | cytosol | 2.3.1.179, 2.3.1.180, 2.3.1.38 | CPn0916 and CPn0298 | -
Acyl-[acyl-carrier-protein]:malonyl-[acyl-carrier-protein] C-acyltransferase (decarboxylating) | Malonyl-acyl-carrierprotein- + Acetyl-ACP → CO2 + Acetoacetyl-ACP + ACP | cytosol | 2.3.1.179, 2.3.1.180, 2.3.1.41 | CPn0916 and CPn0298 | -
(3R)-3-Hydroxybutanoyl-[acyl-carrier protein]:NADP+ oxidoreductase | NADP + (R)-3-Hydroxybutanoyl-[acyl-carrier protein] ⇌ NADPH + Acetoacetyl-ACP | cytosol | 1.1.1.100, 2.3.1.85, 2.3.1.86 | CPn0296 | -
fatty-acyl-ACP synthase (n-C14:0ACP), mitochondrial | H2O + 2 NADP + CO2 + Myristoyl-ACP + ACP → 2 NADPH + 2 H+ + Dodecanoyl-ACP + Malonyl-acyl-carrierprotein- | cytosol | - | - | -
hexanoyl-[acyl-carrier protein]:malonyl-[acyl-carrier-protein] C-acyltransferase (decarboxylating) | H+ + Hexanoyl-ACP + Malonyl-acyl-carrierprotein- → CO2 + 3-oxooctanoyl-acp + ACP | cytosol | 2.3.1.179, 2.3.1.180, 2.3.1.41 | CPn0916 and CPn0298 | -
(3R)-3-Hydroxyoctanoyl-[acyl-carrier-protein]:NADP+ oxidoreductase | NADP + (R)-3-Hydroxyoctanoyl-[acyl-carrier protein] ⇌ NADPH + H+ + 3-oxooctanoyl-acp | cytosol | 1.1.1.100, 2.3.1.85, 2.3.1.86 | CPn0296 | -
Decanoyl-[acyl-carrier protein]:malonyl-[acyl-carrier-protein] C-acyltransferase (decarboxylating) | Decanoyl-ACP + Malonyl-acyl-carrierprotein- → CO2 + 3-oxododecanoyl-acp + ACP | cytosol | 2.3.1.179, 2.3.1.180, 2.3.1.41 | CPn0916 and CPn0298 | -
(3R)-3-Hydroxydodecanoyl-[acyl-carrier-protein]:NADP+ oxidoreductase | NADP + D-3-Hydroxydodecanoyl-[acp] ⇌ NADPH + 3-oxododecanoyl-acp | cytosol | 1.1.1.100, 2.3.1.85, 2.3.1.86 | CPn0296 | -
Tetradecanoyl-[acyl-carrier protein]:malonyl-[acyl-carrier-protein] C-acyltransferase (decarboxylating) | Myristoyl-ACP + Malonyl-acyl-carrierprotein- → CO2 + 3-oxohexadecanoyl-acp + ACP | cytosol | 2.3.1.179, 2.3.1.180, 2.3.1.41 | CPn0916 and CPn0298 | -
(3R)-3-Hydroxypalmitoyl-[acyl-carrier-protein]:NADP+ oxidoreductase | NADP + R-3-hydroxypalmitoyl-acyl-carrierprotein- ⇌ NADPH + 3-oxohexadecanoyl-acp | cytosol | 1.1.1.100, 2.3.1.85, 2.3.1.86 | CPn0296 | -
Octanoyl-[acyl-carrier protein]:malonyl-[acyl-carrier-protein] C-acyltransferase (decarboxylating) | Octanoyl-ACP + Malonyl-acyl-carrierprotein- → CO2 + 3-oxodecanoyl-acp + ACP | cytosol | 2.3.1.179, 2.3.1.180, 2.3.1.41 | CPn0916 and CPn0298 | -
(3R)-3-Hydroxydecanoyl-[acyl-carrier-protein]:NADP+ oxidoreductase | NADP + (R)-3-Hydroxydecanoyl-[acyl-carrier protein] ⇌ NADPH + H+ + 3-oxodecanoyl-acp | cytosol | 1.1.1.100, 2.3.1.85, 2.3.1.86 | CPn0296 | -
Decanoyl-[acyl-carrier protein]:malonyl-CoA C-acyltransferase(decarboxylating, oxoacyl- and enoyl-reducing) | NADH + 2 H+ + (2E)-Decenoyl-[acp] → NAD + Decanoyl-ACP | cytosol | 1.3.1.9, 2.3.1.86 | CPn0406 | -
Butyryl-[acyl-carrier protein]:malonyl-CoA C-acyltransferase(decarboxylating, oxoacyl- and enoyl-reducing) | NADH + 2 H+ + But-2-enoyl-[acyl-carrier protein] → NAD + Butyryl-ACP | cytosol | 1.3.1.9, 2.3.1.86 | CPn0406 | -
rxn07579 | NADH + H+ + (2E)-Octadecenoyl-[acp] ⇌ NAD + Stearoyl-[acyl-carrier protein] | cytosol | 1.3.1.-, 1.3.1.9 | CPn0406 | -
fatty-acid--CoA ligase (hexadecenoate), peroxisomal | ATP + CoA + hexadecenoate → PPi + AMP + Hexadecenoyl-CoA | cytosol | - | CPn0922 | -
Octanoyl-[acyl-carrier protein]:malonyl-CoA C-acyltransferase(decarboxylating, oxoacyl- and enoyl-reducing) | NADH + H+ + (2E)-Octenoyl-[acp] → NAD + Octanoyl-ACP | cytosol | 1.3.1.9, 2.3.1.86 | CPn0406 | -
Palmitate:CoA ligase (AMP-forming) | ATP + CoA + Palmitate → PPi + AMP + H+ + Palmitoyl-CoA | cytosol | 6.2.1.3 | CPn0922 | -
Hexadecanoyl-[acyl-carrier protein]:malonyl-CoA C-acyltransferase(decarboxylating, oxoacyl- and enoyl-reducing) | NADH + H+ + (2E)-Hexadecenoyl-[acp] → NAD + hexadecanoyl-acp | cytosol | 1.3.1.9, 2.3.1.86 | CPn0406 | -
Tetradecanoyl-[acyl-carrier protein]:malonyl-CoA C-acyltransferase(decarboxylating, oxoacyl- and enoyl-reducing) | NADH + 2 H+ + (2E)-Tetradecenoyl-[acp] → NAD + Myristoyl-ACP | cytosol | 1.3.1.9, 2.3.1.86 | CPn0406 | -
Hexanoyl-[acyl-carrier protein]:malonyl-CoA C-acyltransferase(decarboxylating, oxoacyl- and enoyl-reducing) | NADH + H+ + (2E)-Hexenoyl-[acp] → NAD + Hexanoyl-ACP | cytosol | 1.3.1.9, 2.3.1.86 | CPn0406 | -
Myristicoyl-CoA desaturase (n-C14:0CoA -> n-C14:1CoA) | 2 H2O + NADP + Tetradecenoyl-CoA → NADPH + O2 + 2 H+ + Myristoyl-CoA | cytosol | - | - | -

Genes: CPn0916, CPn0298, CPn0182, CPn0183, CPn0406, CPn0297, CPn0296, CPn0922

Subsystem: Fatty acid biosynthesis